Reactions with no subsystem in an organism or community that the file does not name (part 39 of 106)
Subsystem of modelKMX_Amylase (edkerk/pcSecYeastSpecies), a genome-scale metabolic model of an organism or community that the file does not name. It holds 17128 reactions and 738 genes.

8394. r_KLMA_20424_SP_degradation
   27 ATP + 27 H2O + KLMA 20424 sp -> 27 H+ + 27 ADP + 27 phosphate + L-glycine + L-serine + 2 L-glutamate + L-aspartate + 2 L-alanine + L-arginine + L-methionine + 3 L-leucine + 2 L-valine + L-isoleucine + L-lysine + 2 L-proline + 2 L-phenylalanine + L-tyrosine  (cytoplasm)

8395. r_KLMA_20466_subunit_degradation
   825 ATP + 825 H2O + KLMA 20466 subunit -> 825 H+ + 825 ADP + 825 phosphate + 59 L-glycine + 32 L-serine + 42 L-glutamate + 23 L-glutamine + 38 L-aspartate + 64 L-alanine + 21 L-asparagine + 38 L-arginine + 46 L-threonine + 12 L-cysteine + 7 L-tryptophan + 16 L-methionine + 48 L-leucine + 38 L-valine + 30 L-isoleucine + 30 L-lysine + 25 L-proline + 25 L-histidine + 22 L-phenylalanine + 20 L-tyrosine  (cytoplasm)

8396. r_KLMA_20468_SP_degradation
   27 ATP + 27 H2O + KLMA 20468 sp -> 27 H+ + 27 ADP + 27 phosphate + 2 L-glycine + L-serine + 4 L-alanine + L-asparagine + L-arginine + L-threonine + L-methionine + L-leucine + L-valine + 2 L-isoleucine + 2 L-lysine + L-proline + 3 L-phenylalanine  (cytoplasm)

8397. r_KLMA_20471_SP_degradation
   29 ATP + 29 H2O + KLMA 20471 sp -> 29 H+ + 29 ADP + 29 phosphate + 2 L-serine + 4 L-alanine + L-asparagine + L-arginine + L-threonine + L-tryptophan + 4 L-methionine + 5 L-leucine + L-valine + L-isoleucine + L-lysine + L-tyrosine  (cytoplasm)

8398. r_KLMA_20484_subunit_degradation
   639 ATP + 639 H2O + KLMA 20484 subunit -> 639 H+ + 639 ADP + 639 phosphate + 37 L-glycine + 32 L-serine + 37 L-glutamate + 9 L-glutamine + 25 L-aspartate + 45 L-alanine + 17 L-asparagine + 32 L-arginine + 29 L-threonine + 5 L-cysteine + 3 L-tryptophan + 16 L-methionine + 46 L-leucine + 28 L-valine + 35 L-isoleucine + 30 L-lysine + 20 L-proline + 16 L-histidine + 10 L-phenylalanine + 21 L-tyrosine  (cytoplasm)

8399. r_KLMA_20485_SP_degradation
   27 ATP + 27 H2O + KLMA 20485 sp -> 27 H+ + 27 ADP + 27 phosphate + 2 L-glycine + 4 L-serine + 2 L-aspartate + 4 L-alanine + 2 L-threonine + 2 L-methionine + L-leucine + L-valine + L-isoleucine + L-histidine + L-phenylalanine  (cytoplasm)

8400. r_KLMA_20490_SP_degradation
   27 ATP + 27 H2O + KLMA 20490 sp -> 27 H+ + 27 ADP + 27 phosphate + L-glycine + 4 L-serine + 2 L-glutamate + 2 L-aspartate + L-alanine + 4 L-asparagine + L-threonine + L-methionine + L-leucine + L-valine + 2 L-isoleucine + L-proline  (cytoplasm)

8401. r_KLMA_20551_SP_degradation
   27 ATP + 27 H2O + KLMA 20551 sp -> 27 H+ + 27 ADP + 27 phosphate + 2 L-glycine + 3 L-serine + 2 L-glutamate + 2 L-glutamine + L-threonine + L-methionine + 5 L-leucine + 2 L-valine + L-lysine + 2 L-phenylalanine  (cytoplasm)

8402. r_KLMA_20559_subunit_degradation
   577 ATP + 577 H2O + KLMA 20559 subunit -> 577 H+ + 577 ADP + 577 phosphate + 25 L-glycine + 29 L-serine + 29 L-glutamate + 23 L-glutamine + 29 L-aspartate + 28 L-alanine + 24 L-asparagine + 25 L-arginine + 25 L-threonine + 7 L-cysteine + 4 L-tryptophan + 11 L-methionine + 41 L-leucine + 26 L-valine + 32 L-isoleucine + 34 L-lysine + 18 L-proline + 7 L-histidine + 10 L-phenylalanine + 18 L-tyrosine  (cytoplasm)

8403. r_KLMA_20568_subunit_degradation
   413 ATP + 413 H2O + KLMA 20568 subunit -> 413 H+ + 413 ADP + 413 phosphate + 35 L-glycine + 17 L-serine + 19 L-glutamate + 15 L-glutamine + 10 L-aspartate + 35 L-alanine + 7 L-asparagine + 11 L-arginine + 27 L-threonine + L-cysteine + 7 L-methionine + 23 L-leucine + 20 L-valine + 29 L-isoleucine + 20 L-lysine + 19 L-proline + 5 L-histidine + 13 L-phenylalanine + 6 L-tyrosine  (cytoplasm)

8404. r_KLMA_20575_subunit_degradation
   478 ATP + 478 H2O + KLMA 20575 subunit -> 478 H+ + 478 ADP + 478 phosphate + 28 L-glycine + 31 L-serine + 21 L-glutamate + 11 L-glutamine + 15 L-aspartate + 31 L-alanine + 18 L-asparagine + 14 L-arginine + 27 L-threonine + 3 L-cysteine + L-tryptophan + 5 L-methionine + 35 L-leucine + 34 L-valine + 23 L-isoleucine + 24 L-lysine + 19 L-proline + 7 L-histidine + 13 L-phenylalanine + 9 L-tyrosine  (cytoplasm)

8405. r_KLMA_20600_SP_degradation
   31 ATP + 31 H2O + KLMA 20600 sp -> 31 H+ + 31 ADP + 31 phosphate + L-glycine + 2 L-serine + 4 L-alanine + L-asparagine + L-arginine + 3 L-cysteine + L-tryptophan + L-methionine + 4 L-leucine + 3 L-isoleucine + L-proline + 2 L-phenylalanine  (cytoplasm)

8406. r_KLMA_20608_subunit_degradation
   366 ATP + 366 H2O + KLMA 20608 subunit -> 366 H+ + 366 ADP + 366 phosphate + 13 L-glycine + 15 L-serine + 20 L-glutamate + 13 L-glutamine + 11 L-aspartate + 23 L-alanine + 14 L-asparagine + 14 L-arginine + 15 L-threonine + 2 L-cysteine + 4 L-tryptophan + 9 L-methionine + 32 L-leucine + 17 L-valine + 16 L-isoleucine + 18 L-lysine + 16 L-proline + 14 L-histidine + 8 L-phenylalanine + 9 L-tyrosine  (cytoplasm)

8407. r_KLMA_20612_SP_degradation
   27 ATP + 27 H2O + KLMA 20612 sp -> 27 H+ + 27 ADP + 27 phosphate + L-glutamine + L-arginine + L-threonine + 2 L-tryptophan + L-methionine + 3 L-leucine + L-valine + 7 L-isoleucine + 3 L-lysine + L-phenylalanine  (cytoplasm)

8408. r_KLMA_20626_SP_degradation
   27 ATP + 27 H2O + KLMA 20626 sp -> 27 H+ + 27 ADP + 27 phosphate + 3 L-glycine + L-serine + 3 L-alanine + L-arginine + L-threonine + L-methionine + L-leucine + 7 L-valine + 2 L-isoleucine + L-proline  (cytoplasm)

8409. r_KLMA_20644_SP_degradation
   27 ATP + 27 H2O + KLMA 20644 sp -> 27 H+ + 27 ADP + 27 phosphate + 2 L-glycine + 2 L-serine + L-glutamate + L-glutamine + L-aspartate + L-asparagine + 3 L-arginine + L-threonine + L-methionine + 3 L-leucine + L-valine + 2 L-lysine + L-phenylalanine + L-tyrosine  (cytoplasm)

8410. r_KLMA_20657_SP_degradation
   27 ATP + 27 H2O + KLMA 20657 sp -> 27 H+ + 27 ADP + 27 phosphate + 2 L-serine + 3 L-glutamate + L-glutamine + 2 L-aspartate + L-alanine + 2 L-threonine + L-cysteine + L-methionine + L-leucine + L-valine + L-isoleucine + 4 L-lysine + L-proline  (cytoplasm)

8411. r_KLMA_20673_subunit_degradation
   651 ATP + 651 H2O + KLMA 20673 subunit -> 651 H+ + 651 ADP + 651 phosphate + 38 L-glycine + 44 L-serine + 32 L-glutamate + 21 L-glutamine + 24 L-aspartate + 47 L-alanine + 25 L-asparagine + 9 L-arginine + 23 L-threonine + 6 L-cysteine + 6 L-tryptophan + 7 L-methionine + 37 L-leucine + 35 L-valine + 36 L-isoleucine + 33 L-lysine + 25 L-proline + 7 L-histidine + 28 L-phenylalanine + 19 L-tyrosine  (cytoplasm)

8412. r_KLMA_20681_subunit_degradation
   816 ATP + 816 H2O + KLMA 20681 subunit -> 816 H+ + 816 ADP + 816 phosphate + 49 L-glycine + 62 L-serine + 20 L-glutamate + 17 L-glutamine + 28 L-aspartate + 40 L-alanine + 26 L-asparagine + 25 L-arginine + 40 L-threonine + 13 L-cysteine + 3 L-tryptophan + 7 L-methionine + 76 L-leucine + 39 L-valine + 55 L-isoleucine + 19 L-lysine + 43 L-proline + 10 L-histidine + 43 L-phenylalanine + 14 L-tyrosine  (cytoplasm)

8413. r_KLMA_20687_SP_degradation
   27 ATP + 27 H2O + KLMA 20687 sp -> 27 H+ + 27 ADP + 27 phosphate + L-glycine + L-serine + 2 L-alanine + L-asparagine + L-arginine + L-tryptophan + L-methionine + 5 L-leucine + L-valine + L-isoleucine + L-lysine + L-histidine + 4 L-phenylalanine  (cytoplasm)

8414. r_KLMA_20691_SP_degradation
   27 ATP + 27 H2O + KLMA 20691 sp -> 27 H+ + 27 ADP + 27 phosphate + 2 L-glycine + 4 L-serine + 3 L-alanine + L-arginine + L-tryptophan + 2 L-methionine + L-leucine + 3 L-valine + L-lysine + 2 L-phenylalanine + L-tyrosine  (cytoplasm)

8415. r_KLMA_20731_SP_degradation
   27 ATP + 27 H2O + KLMA 20731 sp -> 27 H+ + 27 ADP + 27 phosphate + 3 L-glycine + L-serine + L-glutamate + 4 L-glutamine + 2 L-aspartate + L-methionine + L-leucine + L-isoleucine + L-lysine + 3 L-proline + 2 L-phenylalanine + L-tyrosine  (cytoplasm)

8416. r_KLMA_20766_SP_degradation
   27 ATP + 27 H2O + KLMA 20766 sp -> 27 H+ + 27 ADP + 27 phosphate + 4 L-glycine + 2 L-serine + L-aspartate + 2 L-asparagine + 6 L-threonine + L-methionine + L-leucine + L-valine + L-isoleucine + L-proline + L-phenylalanine  (cytoplasm)

8417. r_KLMA_20774_subunit_degradation
   474 ATP + 474 H2O + KLMA 20774 subunit -> 474 H+ + 474 ADP + 474 phosphate + 32 L-glycine + 26 L-serine + 24 L-glutamate + 13 L-glutamine + 22 L-aspartate + 19 L-alanine + 10 L-asparagine + 24 L-arginine + 18 L-threonine + 4 L-cysteine + 5 L-tryptophan + 5 L-methionine + 37 L-leucine + 22 L-valine + 20 L-isoleucine + 23 L-lysine + 19 L-proline + 8 L-histidine + 15 L-phenylalanine + 20 L-tyrosine  (cytoplasm)

8418. r_KLMA_20779_SP_degradation
   27 ATP + 27 H2O + KLMA 20779 sp -> 27 H+ + 27 ADP + 27 phosphate + 3 L-glycine + L-alanine + L-threonine + 3 L-cysteine + 2 L-methionine + L-leucine + 3 L-valine + L-isoleucine + L-lysine + 4 L-proline + L-tyrosine  (cytoplasm)

8419. r_KLMA_20795_SP_degradation
   27 ATP + 27 H2O + KLMA 20795 sp -> 27 H+ + 27 ADP + 27 phosphate + 2 L-glycine + 2 L-serine + L-glutamate + 2 L-glutamine + 3 L-alanine + 2 L-methionine + L-leucine + 2 L-valine + 2 L-lysine + L-proline + 2 L-phenylalanine + L-tyrosine  (cytoplasm)

8420. r_KLMA_20798_SP_degradation
   27 ATP + 27 H2O + KLMA 20798 sp -> 27 H+ + 27 ADP + 27 phosphate + L-glutamine + L-aspartate + L-alanine + 2 L-asparagine + 3 L-arginine + 3 L-threonine + L-methionine + L-leucine + L-valine + L-isoleucine + 3 L-lysine + 2 L-phenylalanine + L-tyrosine  (cytoplasm)

8421. r_KLMA_20808_subunit_degradation
   1055 ATP + 1055 H2O + KLMA 20808 subunit -> 1055 H+ + 1055 ADP + 1055 phosphate + 35 L-glycine + 72 L-serine + 61 L-glutamate + 38 L-glutamine + 65 L-aspartate + 49 L-alanine + 47 L-asparagine + 35 L-arginine + 40 L-threonine + 6 L-cysteine + 4 L-tryptophan + 15 L-methionine + 100 L-leucine + 50 L-valine + 45 L-isoleucine + 73 L-lysine + 22 L-proline + 7 L-histidine + 31 L-phenylalanine + 18 L-tyrosine  (cytoplasm)

8422. r_KLMA_20817_subunit_degradation
   731 ATP + 731 H2O + KLMA 20817 subunit -> 731 H+ + 731 ADP + 731 phosphate + 23 L-glycine + 58 L-serine + 29 L-glutamate + 16 L-glutamine + 37 L-aspartate + 9 L-alanine + 35 L-asparagine + 27 L-arginine + 29 L-threonine + 3 L-cysteine + 4 L-tryptophan + 6 L-methionine + 75 L-leucine + 35 L-valine + 49 L-isoleucine + 45 L-lysine + 27 L-proline + 16 L-histidine + 17 L-phenylalanine + 24 L-tyrosine  (cytoplasm)

8423. r_KLMA_20826_SP_degradation
   27 ATP + 27 H2O + KLMA 20826 sp -> 27 H+ + 27 ADP + 27 phosphate + 2 L-glycine + 4 L-serine + L-alanine + 2 L-arginine + 2 L-threonine + L-methionine + L-leucine + L-isoleucine + 2 L-lysine + L-proline + L-histidine + 2 L-phenylalanine + L-tyrosine  (cytoplasm)

8424. r_KLMA_20829_SP_degradation
   20 ATP + 20 H2O + KLMA 20829 sp -> 20 H+ + 20 ADP + 20 phosphate + L-glycine + L-glutamine + 2 L-alanine + 2 L-threonine + L-methionine + 4 L-leucine + 2 L-valine + L-isoleucine + L-lysine + L-tyrosine  (cytoplasm)

8425. r_KLMA_20833_SP_degradation
   27 ATP + 27 H2O + KLMA 20833 sp -> 27 H+ + 27 ADP + 27 phosphate + 2 L-glycine + 7 L-serine + L-glutamine + L-aspartate + 3 L-alanine + L-methionine + 2 L-leucine + L-valine + 2 L-lysine + L-histidine  (cytoplasm)

8426. r_KLMA_30001_SP_degradation
   27 ATP + 27 H2O + KLMA 30001 sp -> 27 H+ + 27 ADP + 27 phosphate + L-glycine + 5 L-serine + 5 L-glutamate + L-glutamine + 2 L-alanine + 2 L-asparagine + L-methionine + L-leucine + L-valine + L-lysine + L-phenylalanine  (cytoplasm)

8427. r_KLMA_30013_subunit_degradation
   731 ATP + 731 H2O + KLMA 30013 subunit -> 731 H+ + 731 ADP + 731 phosphate + 36 L-glycine + 34 L-serine + 41 L-glutamate + 21 L-glutamine + 31 L-aspartate + 38 L-alanine + 30 L-asparagine + 24 L-arginine + 30 L-threonine + 4 L-cysteine + 5 L-tryptophan + 14 L-methionine + 62 L-leucine + 35 L-valine + 30 L-isoleucine + 49 L-lysine + 21 L-proline + 13 L-histidine + 26 L-phenylalanine + 20 L-tyrosine  (cytoplasm)

8428. r_KLMA_30019_SP_degradation
   27 ATP + 27 H2O + KLMA 30019 sp -> 27 H+ + 27 ADP + 27 phosphate + 5 L-glycine + 2 L-serine + L-glutamate + L-glutamine + 4 L-alanine + 2 L-threonine + L-methionine + L-leucine + L-valine + 2 L-isoleucine + L-lysine  (cytoplasm)

8429. r_KLMA_30028_SP_degradation
   27 ATP + 27 H2O + KLMA 30028 sp -> 27 H+ + 27 ADP + 27 phosphate + L-glycine + 2 L-serine + L-glutamate + 2 L-glutamine + L-aspartate + 2 L-arginine + L-cysteine + L-methionine + 4 L-leucine + 2 L-valine + 3 L-lysine + L-proline  (cytoplasm)

8430. r_KLMA_30031_SP_degradation
   27 ATP + 27 H2O + KLMA 30031 sp -> 27 H+ + 27 ADP + 27 phosphate + L-glycine + 3 L-alanine + L-asparagine + 2 L-arginine + 2 L-threonine + L-tryptophan + L-methionine + L-leucine + L-valine + 3 L-isoleucine + 3 L-lysine + L-proline + L-phenylalanine  (cytoplasm)

8431. r_KLMA_30034_SP_degradation
   27 ATP + 27 H2O + KLMA 30034 sp -> 27 H+ + 27 ADP + 27 phosphate + 2 L-serine + 3 L-glutamine + L-aspartate + 2 L-asparagine + L-arginine + L-threonine + 2 L-cysteine + L-tryptophan + 2 L-methionine + 2 L-leucine + L-isoleucine + 3 L-lysine  (cytoplasm)

8432. r_KLMA_30035_SP_degradation
   27 ATP + 27 H2O + KLMA 30035 sp -> 27 H+ + 27 ADP + 27 phosphate + 4 L-serine + L-glutamate + 2 L-glutamine + 3 L-aspartate + L-alanine + L-cysteine + L-methionine + 2 L-leucine + 2 L-valine + L-isoleucine + L-lysine + L-phenylalanine + L-tyrosine  (cytoplasm)

8433. r_KLMA_30063_SP_degradation
   27 ATP + 27 H2O + KLMA 30063 sp -> 27 H+ + 27 ADP + 27 phosphate + 2 L-glycine + 3 L-serine + L-glutamate + L-glutamine + 5 L-arginine + 2 L-threonine + L-methionine + L-leucine + 2 L-isoleucine + 2 L-lysine + L-proline  (cytoplasm)

8434. r_KLMA_30089_subunit_degradation
   562 ATP + 562 H2O + KLMA 30089 subunit -> 562 H+ + 562 ADP + 562 phosphate + 33 L-glycine + 48 L-serine + 17 L-glutamate + 9 L-glutamine + 18 L-aspartate + 16 L-alanine + 30 L-asparagine + 26 L-arginine + 15 L-threonine + 3 L-cysteine + 12 L-tryptophan + 12 L-methionine + 35 L-leucine + 25 L-valine + 23 L-isoleucine + 23 L-lysine + 23 L-proline + 17 L-histidine + 31 L-phenylalanine + 18 L-tyrosine  (cytoplasm)

8435. r_KLMA_30093_SP_degradation
   27 ATP + 27 H2O + KLMA 30093 sp -> 27 H+ + 27 ADP + 27 phosphate + 2 L-serine + 3 L-glutamate + L-glutamine + 2 L-alanine + L-asparagine + L-threonine + L-methionine + L-valine + 5 L-lysine + L-proline + 2 L-histidine + L-phenylalanine  (cytoplasm)

8436. r_KLMA_30105_subunit_degradation
   910 ATP + 910 H2O + KLMA 30105 subunit -> 910 H+ + 910 ADP + 910 phosphate + 54 L-glycine + 43 L-serine + 38 L-glutamate + 36 L-glutamine + 33 L-aspartate + 68 L-alanine + 30 L-asparagine + 33 L-arginine + 42 L-threonine + 2 L-cysteine + 7 L-tryptophan + 21 L-methionine + 56 L-leucine + 52 L-valine + 43 L-isoleucine + 43 L-lysine + 45 L-proline + 20 L-histidine + 21 L-phenylalanine + 14 L-tyrosine  (cytoplasm)

8437. r_KLMA_30107_SP_degradation
   27 ATP + 27 H2O + KLMA 30107 sp -> 27 H+ + 27 ADP + 27 phosphate + L-serine + 3 L-glutamate + 2 L-aspartate + 2 L-alanine + 2 L-threonine + L-methionine + 2 L-leucine + L-valine + 2 L-isoleucine + 2 L-lysine + 2 L-proline + L-tyrosine  (cytoplasm)

8438. r_KLMA_30148_subunit_degradation
   383 ATP + 383 H2O + KLMA 30148 subunit -> 383 H+ + 383 ADP + 383 phosphate + 12 L-glycine + 28 L-serine + 19 L-glutamate + 15 L-glutamine + 14 L-aspartate + 18 L-alanine + 13 L-asparagine + 18 L-arginine + 15 L-threonine + 4 L-cysteine + L-tryptophan + 5 L-methionine + 36 L-leucine + 25 L-valine + 19 L-isoleucine + 14 L-lysine + 18 L-proline + 10 L-histidine + 7 L-phenylalanine + 5 L-tyrosine  (cytoplasm)

8439. r_KLMA_30152_SP_degradation
   26 ATP + 26 H2O + KLMA 30152 sp -> 26 H+ + 26 ADP + 26 phosphate + 2 L-glycine + L-glutamine + L-asparagine + L-arginine + L-cysteine + L-methionine + 6 L-leucine + 2 L-valine + L-isoleucine + 3 L-phenylalanine + L-tyrosine  (cytoplasm)

8440. r_KLMA_30158_SP_degradation
   27 ATP + 27 H2O + KLMA 30158 sp -> 27 H+ + 27 ADP + 27 phosphate + 4 L-serine + 3 L-alanine + L-asparagine + L-methionine + 4 L-leucine + 2 L-valine + 2 L-lysine + L-proline + 2 L-phenylalanine + L-tyrosine  (cytoplasm)

8441. r_KLMA_30164_SP_degradation
   27 ATP + 27 H2O + KLMA 30164 sp -> 27 H+ + 27 ADP + 27 phosphate + L-glycine + 2 L-serine + 2 L-glutamate + L-glutamine + 2 L-aspartate + 2 L-alanine + 2 L-arginine + L-threonine + L-methionine + L-leucine + L-valine + L-isoleucine + 2 L-lysine + L-histidine + L-phenylalanine  (cytoplasm)

8442. r_KLMA_30196_subunit_degradation
   752 ATP + 752 H2O + KLMA 30196 subunit -> 752 H+ + 752 ADP + 752 phosphate + 29 L-glycine + 42 L-serine + 35 L-glutamate + 22 L-glutamine + 32 L-aspartate + 34 L-alanine + 41 L-asparagine + 26 L-arginine + 30 L-threonine + 9 L-cysteine + 12 L-tryptophan + 11 L-methionine + 50 L-leucine + 23 L-valine + 48 L-isoleucine + 42 L-lysine + 29 L-proline + 15 L-histidine + 22 L-phenylalanine + 28 L-tyrosine  (cytoplasm)

8443. r_KLMA_30204_SP_degradation
   27 ATP + 27 H2O + KLMA 30204 sp -> 27 H+ + 27 ADP + 27 phosphate + 3 L-serine + L-glutamate + L-glutamine + 2 L-aspartate + 3 L-alanine + L-asparagine + L-threonine + L-methionine + 2 L-leucine + 3 L-valine + 2 L-lysine + L-proline  (cytoplasm)

8444. r_KLMA_30221_SP_degradation
   27 ATP + 27 H2O + KLMA 30221 sp -> 27 H+ + 27 ADP + 27 phosphate + 4 L-serine + 2 L-glutamate + L-glutamine + 4 L-arginine + L-methionine + L-leucine + 2 L-valine + L-isoleucine + 2 L-proline + 2 L-phenylalanine + L-tyrosine  (cytoplasm)

8445. r_KLMA_30224_subunit_degradation
   568 ATP + 568 H2O + KLMA 30224 subunit -> 568 H+ + 568 ADP + 568 phosphate + 21 L-glycine + 53 L-serine + 21 L-glutamate + 26 L-glutamine + 18 L-aspartate + 22 L-alanine + 23 L-asparagine + 23 L-arginine + 26 L-threonine + 2 L-cysteine + 5 L-tryptophan + 11 L-methionine + 43 L-leucine + 25 L-valine + 21 L-isoleucine + 35 L-lysine + 25 L-proline + 11 L-histidine + 17 L-phenylalanine + 10 L-tyrosine  (cytoplasm)

8446. r_KLMA_30233_SP_degradation
   27 ATP + 27 H2O + KLMA 30233 sp -> 27 H+ + 27 ADP + 27 phosphate + L-glycine + 5 L-serine + L-glutamate + L-glutamine + 2 L-aspartate + 2 L-asparagine + 3 L-arginine + L-methionine + 2 L-leucine + 2 L-valine + L-lysine  (cytoplasm)

8447. r_KLMA_30234_SP_degradation
   27 ATP + 27 H2O + KLMA 30234 sp -> 27 H+ + 27 ADP + 27 phosphate + 2 L-glycine + 4 L-serine + L-glutamate + 3 L-aspartate + 2 L-alanine + 3 L-threonine + L-methionine + L-leucine + 2 L-isoleucine + 2 L-proline  (cytoplasm)

8448. r_KLMA_30243_subunit_degradation
   375 ATP + 375 H2O + KLMA 30243 subunit -> 375 H+ + 375 ADP + 375 phosphate + 20 L-glycine + 15 L-serine + 20 L-glutamate + 6 L-glutamine + 17 L-aspartate + 18 L-alanine + 20 L-asparagine + 16 L-arginine + 27 L-threonine + 5 L-cysteine + 4 L-tryptophan + 8 L-methionine + 26 L-leucine + 17 L-valine + 16 L-isoleucine + 19 L-lysine + 6 L-proline + 11 L-histidine + 9 L-phenylalanine + 10 L-tyrosine  (cytoplasm)

8449. r_KLMA_30247_SP_degradation
   27 ATP + 27 H2O + KLMA 30247 sp -> 27 H+ + 27 ADP + 27 phosphate + L-glycine + L-serine + 3 L-aspartate + 4 L-alanine + L-asparagine + L-methionine + 2 L-leucine + L-isoleucine + 2 L-lysine + L-proline + L-histidine + L-phenylalanine + 2 L-tyrosine  (cytoplasm)

8450. r_KLMA_30267_SP_degradation
   27 ATP + 27 H2O + KLMA 30267 sp -> 27 H+ + 27 ADP + 27 phosphate + L-glycine + 2 L-serine + 2 L-glutamine + 5 L-alanine + L-arginine + L-threonine + L-methionine + 2 L-valine + 3 L-lysine + 2 L-phenylalanine + L-tyrosine  (cytoplasm)

8451. r_KLMA_30269_SP_degradation
   27 ATP + 27 H2O + KLMA 30269 sp -> 27 H+ + 27 ADP + 27 phosphate + 2 L-glycine + 5 L-serine + L-glutamine + L-aspartate + 3 L-alanine + L-arginine + L-methionine + 3 L-valine + 3 L-lysine + L-histidine  (cytoplasm)

8452. r_KLMA_30274_SP_degradation
   27 ATP + 27 H2O + KLMA 30274 sp -> 27 H+ + 27 ADP + 27 phosphate + L-serine + 2 L-arginine + L-cysteine + L-methionine + 6 L-leucine + 2 L-valine + 2 L-isoleucine + L-histidine + 2 L-phenylalanine + 3 L-tyrosine  (cytoplasm)

8453. r_KLMA_30276_SP_degradation
   27 ATP + 27 H2O + KLMA 30276 sp -> 27 H+ + 27 ADP + 27 phosphate + 2 L-glycine + L-serine + 3 L-glutamate + L-glutamine + 2 L-aspartate + L-asparagine + L-methionine + 2 L-leucine + L-valine + 2 L-lysine + 2 L-proline + 3 L-histidine  (cytoplasm)

8454. r_KLMA_30281_SP_degradation
   27 ATP + 27 H2O + KLMA 30281 sp -> 27 H+ + 27 ADP + 27 phosphate + L-glycine + L-serine + 2 L-alanine + 2 L-asparagine + 2 L-arginine + L-threonine + 2 L-methionine + 3 L-leucine + 2 L-valine + 2 L-isoleucine + L-histidine + L-phenylalanine + L-tyrosine  (cytoplasm)

8455. r_KLMA_30292_subunit_degradation
   295 ATP + 295 H2O + KLMA 30292 subunit -> 295 H+ + 295 ADP + 295 phosphate + 17 L-glycine + 21 L-serine + 14 L-glutamate + 9 L-glutamine + 14 L-aspartate + 9 L-alanine + 5 L-asparagine + 10 L-arginine + 11 L-threonine + L-cysteine + 2 L-tryptophan + 3 L-methionine + 32 L-leucine + 14 L-valine + 16 L-isoleucine + 19 L-lysine + 15 L-proline + 4 L-histidine + 4 L-phenylalanine + 8 L-tyrosine  (cytoplasm)

8456. r_KLMA_30300_subunit_degradation
   2034 ATP + 2034 H2O + KLMA 30300 subunit -> 2034 H+ + 2034 ADP + 2034 phosphate + 99 L-glycine + 132 L-serine + 151 L-glutamate + 52 L-glutamine + 112 L-aspartate + 89 L-alanine + 87 L-asparagine + 103 L-arginine + 74 L-threonine + 5 L-cysteine + 19 L-tryptophan + 34 L-methionine + 134 L-leucine + 74 L-valine + 72 L-isoleucine + 138 L-lysine + 58 L-proline + 35 L-histidine + 55 L-phenylalanine + 43 L-tyrosine  (cytoplasm)

8457. r_KLMA_30302_SP_degradation
   27 ATP + 27 H2O + KLMA 30302 sp -> 27 H+ + 27 ADP + 27 phosphate + L-glycine + L-serine + 3 L-glutamate + L-glutamine + L-aspartate + 2 L-alanine + 2 L-asparagine + 3 L-arginine + 2 L-methionine + L-valine + 2 L-isoleucine + L-lysine + L-histidine  (cytoplasm)

8458. r_KLMA_30305_SP_degradation
   27 ATP + 27 H2O + KLMA 30305 sp -> 27 H+ + 27 ADP + 27 phosphate + 4 L-glycine + L-glutamate + L-glutamine + 4 L-alanine + L-methionine + 2 L-leucine + 4 L-valine + L-isoleucine + 2 L-proline + L-tyrosine  (cytoplasm)

8459. r_KLMA_30312_subunit_degradation
   1014 ATP + 1014 H2O + KLMA 30312 subunit -> 1014 H+ + 1014 ADP + 1014 phosphate + 73 L-glycine + 41 L-serine + 43 L-glutamate + 21 L-glutamine + 48 L-aspartate + 69 L-alanine + 44 L-asparagine + 30 L-arginine + 53 L-threonine + 7 L-cysteine + 10 L-tryptophan + 16 L-methionine + 63 L-leucine + 46 L-valine + 49 L-isoleucine + 58 L-lysine + 40 L-proline + 17 L-histidine + 32 L-phenylalanine + 21 L-tyrosine  (cytoplasm)

8460. r_KLMA_30325_subunit_degradation
   599 ATP + 599 H2O + KLMA 30325 subunit -> 599 H+ + 599 ADP + 599 phosphate + 26 L-glycine + 36 L-serine + 20 L-glutamate + 28 L-glutamine + 26 L-aspartate + 25 L-alanine + 26 L-asparagine + 20 L-arginine + 30 L-threonine + 7 L-cysteine + 3 L-tryptophan + 10 L-methionine + 52 L-leucine + 35 L-valine + 26 L-isoleucine + 26 L-lysine + 20 L-proline + 13 L-histidine + 18 L-phenylalanine + 15 L-tyrosine  (cytoplasm)

8461. r_KLMA_30349_SP_degradation
   27 ATP + 27 H2O + KLMA 30349 sp -> 27 H+ + 27 ADP + 27 phosphate + 2 L-glycine + L-serine + L-aspartate + 2 L-asparagine + 3 L-arginine + L-tryptophan + L-methionine + 4 L-leucine + 3 L-valine + 3 L-isoleucine  (cytoplasm)

8462. r_KLMA_30357_SP_degradation
   27 ATP + 27 H2O + KLMA 30357 sp -> 27 H+ + 27 ADP + 27 phosphate + 2 L-glutamate + L-glutamine + L-aspartate + 2 L-asparagine + L-arginine + 2 L-threonine + L-cysteine + L-methionine + 4 L-leucine + L-valine + L-isoleucine + 2 L-lysine + 2 L-tyrosine  (cytoplasm)

8463. r_KLMA_30378_SP_degradation
   27 ATP + 27 H2O + KLMA 30378 sp -> 27 H+ + 27 ADP + 27 phosphate + L-glycine + L-serine + L-glutamate + 2 L-glutamine + L-alanine + 2 L-threonine + L-methionine + 5 L-leucine + 3 L-valine + L-isoleucine + 2 L-lysine + L-phenylalanine  (cytoplasm)

8464. r_KLMA_30412_SP_degradation
   27 ATP + 27 H2O + KLMA 30412 sp -> 27 H+ + 27 ADP + 27 phosphate + 2 L-glycine + 2 L-serine + 2 L-aspartate + 2 L-alanine + 2 L-arginine + L-methionine + L-leucine + L-isoleucine + 3 L-lysine + 4 L-phenylalanine + L-tyrosine  (cytoplasm)

8465. r_KLMA_30424_subunit_degradation
   747 ATP + 747 H2O + KLMA 30424 subunit -> 747 H+ + 747 ADP + 747 phosphate + 45 L-glycine + 43 L-serine + 34 L-glutamate + 21 L-glutamine + 27 L-aspartate + 47 L-alanine + 35 L-asparagine + 20 L-arginine + 29 L-threonine + 5 L-cysteine + 5 L-tryptophan + 6 L-methionine + 51 L-leucine + 40 L-valine + 31 L-isoleucine + 39 L-lysine + 29 L-proline + 10 L-histidine + 28 L-phenylalanine + 31 L-tyrosine  (cytoplasm)

8466. r_KLMA_30430_SP_degradation
   27 ATP + 27 H2O + KLMA 30430 sp -> 27 H+ + 27 ADP + 27 phosphate + L-glycine + 3 L-serine + 2 L-glutamine + 3 L-aspartate + L-alanine + L-asparagine + L-arginine + L-threonine + L-methionine + 2 L-leucine + L-valine + L-isoleucine + L-lysine + L-phenylalanine + L-tyrosine  (cytoplasm)

8467. r_KLMA_30456_SP_degradation
   27 ATP + 27 H2O + KLMA 30456 sp -> 27 H+ + 27 ADP + 27 phosphate + L-serine + L-glutamate + L-glutamine + 2 L-aspartate + L-asparagine + 4 L-threonine + L-tryptophan + L-methionine + L-leucine + 2 L-valine + 2 L-proline + 2 L-phenylalanine + 2 L-tyrosine  (cytoplasm)

8468. r_KLMA_30505_SP_degradation
   27 ATP + 27 H2O + KLMA 30505 sp -> 27 H+ + 27 ADP + 27 phosphate + 2 L-serine + 2 L-alanine + L-asparagine + 2 L-arginine + 3 L-threonine + L-methionine + 2 L-leucine + L-valine + 4 L-lysine + 2 L-proline + L-tyrosine  (cytoplasm)

8469. r_KLMA_30527_subunit_degradation
   916 ATP + 916 H2O + KLMA 30527 subunit -> 916 H+ + 916 ADP + 916 phosphate + 61 L-glycine + 58 L-serine + 44 L-glutamate + 22 L-glutamine + 34 L-aspartate + 63 L-alanine + 40 L-asparagine + 22 L-arginine + 38 L-threonine + 10 L-cysteine + 9 L-tryptophan + 13 L-methionine + 60 L-leucine + 53 L-valine + 48 L-isoleucine + 49 L-lysine + 34 L-proline + 11 L-histidine + 18 L-phenylalanine + 19 L-tyrosine  (cytoplasm)

8470. r_KLMA_30530_subunit_degradation
   742 ATP + 742 H2O + KLMA 30530 subunit -> 742 H+ + 742 ADP + 742 phosphate + 40 L-glycine + 45 L-serine + 33 L-glutamate + 19 L-glutamine + 30 L-aspartate + 64 L-alanine + 27 L-asparagine + 26 L-arginine + 24 L-threonine + 6 L-cysteine + 5 L-tryptophan + 17 L-methionine + 51 L-leucine + 38 L-valine + 30 L-isoleucine + 34 L-lysine + 26 L-proline + 22 L-histidine + 18 L-phenylalanine + 17 L-tyrosine  (cytoplasm)

8471. r_KLMA_30539_SP_degradation
   27 ATP + 27 H2O + KLMA 30539 sp -> 27 H+ + 27 ADP + 27 phosphate + L-glycine + L-serine + 2 L-glutamate + L-glutamine + L-alanine + 2 L-asparagine + L-arginine + L-threonine + L-methionine + L-leucine + L-valine + 3 L-lysine + 2 L-proline + 3 L-tyrosine  (cytoplasm)

8472. r_KLMA_30545_SP_degradation
   27 ATP + 27 H2O + KLMA 30545 sp -> 27 H+ + 27 ADP + 27 phosphate + 2 L-serine + 4 L-glutamine + 2 L-alanine + 3 L-asparagine + 2 L-threonine + 2 L-methionine + 2 L-valine + 2 L-lysine + L-proline + L-tyrosine  (cytoplasm)

8473. r_KLMA_30617_SP_degradation
   27 ATP + 27 H2O + KLMA 30617 sp -> 27 H+ + 27 ADP + 27 phosphate + L-glycine + 2 L-glutamate + L-aspartate + L-alanine + L-asparagine + L-arginine + L-cysteine + L-methionine + L-leucine + 5 L-valine + 2 L-lysine + 4 L-phenylalanine  (cytoplasm)

8474. r_KLMA_30631_subunit_degradation
   521 ATP + 521 H2O + KLMA 30631 subunit -> 521 H+ + 521 ADP + 521 phosphate + 34 L-glycine + 25 L-serine + 31 L-glutamate + 14 L-glutamine + 17 L-aspartate + 37 L-alanine + 20 L-asparagine + 24 L-arginine + 25 L-threonine + 2 L-cysteine + 7 L-tryptophan + 8 L-methionine + 35 L-leucine + 27 L-valine + 15 L-isoleucine + 28 L-lysine + 15 L-proline + 5 L-histidine + 15 L-phenylalanine + 18 L-tyrosine  (cytoplasm)

8475. r_KLMA_30640_subunit_degradation
   484 ATP + 484 H2O + KLMA 30640 subunit -> 484 H+ + 484 ADP + 484 phosphate + 37 L-glycine + 28 L-serine + 15 L-glutamate + 8 L-glutamine + 23 L-aspartate + 29 L-alanine + 18 L-asparagine + 13 L-arginine + 18 L-threonine + 7 L-cysteine + 7 L-tryptophan + 3 L-methionine + 35 L-leucine + 26 L-valine + 17 L-isoleucine + 28 L-lysine + 20 L-proline + 11 L-histidine + 13 L-phenylalanine + 18 L-tyrosine  (cytoplasm)

8476. r_KLMA_30654_subunit_degradation
   865 ATP + 865 H2O + KLMA 30654 subunit -> 865 H+ + 865 ADP + 865 phosphate + 28 L-glycine + 62 L-serine + 37 L-glutamate + 41 L-glutamine + 34 L-aspartate + 47 L-alanine + 34 L-asparagine + 26 L-arginine + 38 L-threonine + 6 L-cysteine + 10 L-tryptophan + 15 L-methionine + 57 L-leucine + 37 L-valine + 31 L-isoleucine + 40 L-lysine + 30 L-proline + 17 L-histidine + 38 L-phenylalanine + 39 L-tyrosine  (cytoplasm)

8477. r_KLMA_30672_subunit_degradation
   770 ATP + 770 H2O + KLMA 30672 subunit -> 770 H+ + 770 ADP + 770 phosphate + 51 L-glycine + 61 L-serine + 23 L-glutamate + 11 L-glutamine + 28 L-aspartate + 50 L-alanine + 25 L-asparagine + 22 L-arginine + 32 L-threonine + 7 L-cysteine + 12 L-tryptophan + 16 L-methionine + 50 L-leucine + 30 L-valine + 44 L-isoleucine + 32 L-lysine + 20 L-proline + 9 L-histidine + 46 L-phenylalanine + 25 L-tyrosine  (cytoplasm)

8478. r_KLMA_30679_subunit_degradation
   378 ATP + 378 H2O + KLMA 30679 subunit -> 378 H+ + 378 ADP + 378 phosphate + 12 L-glycine + 18 L-serine + 21 L-glutamate + 12 L-glutamine + 24 L-aspartate + 19 L-alanine + 13 L-asparagine + 18 L-arginine + 13 L-threonine + 5 L-cysteine + L-tryptophan + 6 L-methionine + 33 L-leucine + 10 L-valine + 20 L-isoleucine + 22 L-lysine + 12 L-proline + 6 L-histidine + 13 L-phenylalanine + 14 L-tyrosine  (cytoplasm)

8479. r_KLMA_30695_subunit_degradation
   673 ATP + 673 H2O + KLMA 30695 subunit -> 673 H+ + 673 ADP + 673 phosphate + 42 L-glycine + 37 L-serine + 36 L-glutamate + 9 L-glutamine + 38 L-aspartate + 36 L-alanine + 20 L-asparagine + 21 L-arginine + 21 L-threonine + 5 L-cysteine + 6 L-tryptophan + 12 L-methionine + 47 L-leucine + 34 L-valine + 36 L-isoleucine + 41 L-lysine + 26 L-proline + 10 L-histidine + 21 L-phenylalanine + 21 L-tyrosine  (cytoplasm)

8480. r_KLMA_30722_subunit_degradation
   834 ATP + 834 H2O + KLMA 30722 subunit -> 834 H+ + 834 ADP + 834 phosphate + 42 L-glycine + 50 L-serine + 32 L-glutamate + 23 L-glutamine + 34 L-aspartate + 53 L-alanine + 25 L-asparagine + 30 L-arginine + 46 L-threonine + 5 L-cysteine + 8 L-tryptophan + 18 L-methionine + 63 L-leucine + 52 L-valine + 32 L-isoleucine + 46 L-lysine + 29 L-proline + 10 L-histidine + 19 L-phenylalanine + 26 L-tyrosine  (cytoplasm)

8481. r_KLMA_40003_SP_degradation
   31 ATP + 31 H2O + KLMA 40003 sp -> 31 H+ + 31 ADP + 31 phosphate + 4 L-glycine + L-serine + L-glutamate + L-aspartate + 5 L-alanine + L-arginine + L-threonine + L-methionine + 5 L-leucine + L-valine + L-isoleucine + L-lysine + L-tyrosine  (cytoplasm)

8482. r_KLMA_40009_SP_degradation
   27 ATP + 27 H2O + KLMA 40009 sp -> 27 H+ + 27 ADP + 27 phosphate + 5 L-glycine + L-serine + 2 L-glutamine + L-methionine + 2 L-leucine + 4 L-valine + L-isoleucine + L-proline + 3 L-phenylalanine + L-tyrosine  (cytoplasm)

8483. r_KLMA_40019_SP_degradation
   27 ATP + 27 H2O + KLMA 40019 sp -> 27 H+ + 27 ADP + 27 phosphate + L-glycine + 6 L-serine + 2 L-glutamate + 3 L-aspartate + L-alanine + L-asparagine + 2 L-arginine + L-methionine + L-leucine + 2 L-valine + L-isoleucine  (cytoplasm)

8484. r_KLMA_40047_subunit_degradation
   540 ATP + 540 H2O + KLMA 40047 subunit -> 540 H+ + 540 ADP + 540 phosphate + 33 L-glycine + 35 L-serine + 20 L-glutamate + 11 L-glutamine + 23 L-aspartate + 36 L-alanine + 24 L-asparagine + 14 L-arginine + 23 L-threonine + 12 L-cysteine + 4 L-tryptophan + 10 L-methionine + 36 L-leucine + 31 L-valine + 24 L-isoleucine + 33 L-lysine + 14 L-proline + 9 L-histidine + 13 L-phenylalanine + 12 L-tyrosine  (cytoplasm)

8485. r_KLMA_40070_SP_degradation
   27 ATP + 27 H2O + KLMA 40070 sp -> 27 H+ + 27 ADP + 27 phosphate + L-glycine + 2 L-serine + L-glutamate + L-aspartate + 2 L-arginine + L-threonine + L-methionine + L-leucine + 2 L-valine + 3 L-isoleucine + 3 L-lysine + L-histidine + 2 L-phenylalanine  (cytoplasm)

8486. r_KLMA_40083_subunit_degradation
   611 ATP + 611 H2O + KLMA 40083 subunit -> 611 H+ + 611 ADP + 611 phosphate + 30 L-glycine + 42 L-serine + 28 L-glutamate + 16 L-glutamine + 21 L-aspartate + 41 L-alanine + 21 L-asparagine + 21 L-arginine + 21 L-threonine + 6 L-cysteine + 6 L-tryptophan + 10 L-methionine + 45 L-leucine + 31 L-valine + 27 L-isoleucine + 29 L-lysine + 28 L-proline + 16 L-histidine + 17 L-phenylalanine + 15 L-tyrosine  (cytoplasm)

8487. r_KLMA_40084_SP_degradation
   27 ATP + 27 H2O + KLMA 40084 sp -> 27 H+ + 27 ADP + 27 phosphate + L-glycine + L-serine + 2 L-glutamate + 2 L-glutamine + 4 L-alanine + L-asparagine + 2 L-methionine + 3 L-leucine + L-isoleucine + 3 L-proline + L-tyrosine  (cytoplasm)

8488. r_KLMA_40087_SP_degradation
   27 ATP + 27 H2O + KLMA 40087 sp -> 27 H+ + 27 ADP + 27 phosphate + L-glycine + L-serine + 3 L-glutamate + 2 L-aspartate + L-alanine + 3 L-threonine + L-methionine + 2 L-leucine + L-valine + L-isoleucine + 2 L-lysine + 2 L-proline + L-tyrosine  (cytoplasm)

8489. r_KLMA_40110_subunit_degradation
   652 ATP + 652 H2O + KLMA 40110 subunit -> 652 H+ + 652 ADP + 652 phosphate + 24 L-glycine + 37 L-serine + 31 L-glutamate + 25 L-glutamine + 27 L-aspartate + 48 L-alanine + 24 L-asparagine + 18 L-arginine + 28 L-threonine + 5 L-cysteine + 3 L-tryptophan + 12 L-methionine + 48 L-leucine + 37 L-valine + 23 L-isoleucine + 38 L-lysine + 25 L-proline + 11 L-histidine + 23 L-phenylalanine + 16 L-tyrosine  (cytoplasm)

8490. r_KLMA_40126_SP_degradation
   27 ATP + 27 H2O + KLMA 40126 sp -> 27 H+ + 27 ADP + 27 phosphate + L-alanine + L-arginine + L-threonine + 2 L-cysteine + 2 L-tryptophan + L-methionine + 7 L-leucine + L-valine + 4 L-isoleucine + L-phenylalanine  (cytoplasm)

8491. r_KLMA_40139_subunit_degradation
   704 ATP + 704 H2O + KLMA 40139 subunit -> 704 H+ + 704 ADP + 704 phosphate + 34 L-glycine + 44 L-serine + 42 L-glutamate + 27 L-glutamine + 22 L-aspartate + 39 L-alanine + 20 L-asparagine + 22 L-arginine + 25 L-threonine + 8 L-cysteine + 3 L-tryptophan + 10 L-methionine + 56 L-leucine + 35 L-valine + 34 L-isoleucine + 37 L-lysine + 33 L-proline + 11 L-histidine + 19 L-phenylalanine + 22 L-tyrosine  (cytoplasm)

8492. r_KLMA_40176_SP_degradation
   27 ATP + 27 H2O + KLMA 40176 sp -> 27 H+ + 27 ADP + 27 phosphate + L-glycine + 2 L-serine + 2 L-glutamate + L-glutamine + 4 L-alanine + L-asparagine + 2 L-arginine + 2 L-threonine + L-cysteine + L-tryptophan + L-methionine + L-leucine + L-isoleucine + L-phenylalanine  (cytoplasm)

8493. r_KLMA_40178_subunit_degradation
   500 ATP + 500 H2O + KLMA 40178 subunit -> 500 H+ + 500 ADP + 500 phosphate + 23 L-glycine + 26 L-serine + 27 L-glutamate + 18 L-glutamine + 19 L-aspartate + 25 L-alanine + 10 L-asparagine + 18 L-arginine + 23 L-threonine + 2 L-cysteine + 6 L-tryptophan + 9 L-methionine + 29 L-leucine + 22 L-valine + 26 L-isoleucine + 32 L-lysine + 28 L-proline + 7 L-histidine + 19 L-phenylalanine + 17 L-tyrosine  (cytoplasm)

8494. r_KLMA_40179_SP_degradation
   27 ATP + 27 H2O + KLMA 40179 sp -> 27 H+ + 27 ADP + 27 phosphate + L-glycine + 2 L-glutamate + 2 L-glutamine + 2 L-aspartate + 2 L-alanine + L-asparagine + L-cysteine + L-methionine + 4 L-leucine + L-valine + L-isoleucine + L-lysine + L-proline + L-tyrosine  (cytoplasm)

8495. r_KLMA_40217_SP_degradation
   27 ATP + 27 H2O + KLMA 40217 sp -> 27 H+ + 27 ADP + 27 phosphate + L-glycine + 4 L-serine + 2 L-glutamate + L-aspartate + 2 L-alanine + 2 L-asparagine + L-arginine + L-methionine + 2 L-histidine + 5 L-tyrosine  (cytoplasm)

8496. r_KLMA_40238_subunit_degradation
   661 ATP + 661 H2O + KLMA 40238 subunit -> 661 H+ + 661 ADP + 661 phosphate + 35 L-glycine + 58 L-serine + 29 L-glutamate + 15 L-glutamine + 34 L-aspartate + 24 L-alanine + 19 L-asparagine + 27 L-arginine + 26 L-threonine + 8 L-cysteine + 8 L-tryptophan + 15 L-methionine + 46 L-leucine + 22 L-valine + 23 L-isoleucine + 37 L-lysine + 31 L-proline + 13 L-histidine + 21 L-phenylalanine + 19 L-tyrosine  (cytoplasm)

8497. r_KLMA_40257_SP_degradation
   27 ATP + 27 H2O + KLMA 40257 sp -> 27 H+ + 27 ADP + 27 phosphate + 2 L-glycine + 4 L-serine + 2 L-glutamate + 2 L-glutamine + L-alanine + 2 L-arginine + 2 L-methionine + 3 L-leucine + L-isoleucine + L-proline + L-phenylalanine  (cytoplasm)

8498. r_KLMA_40259_subunit_degradation
   757 ATP + 757 H2O + KLMA 40259 subunit -> 757 H+ + 757 ADP + 757 phosphate + 66 L-glycine + 48 L-serine + 31 L-glutamate + 15 L-glutamine + 30 L-aspartate + 47 L-alanine + 23 L-asparagine + 20 L-arginine + 34 L-threonine + 10 L-cysteine + 3 L-tryptophan + 25 L-methionine + 40 L-leucine + 35 L-valine + 39 L-isoleucine + 40 L-lysine + 30 L-proline + 10 L-histidine + 18 L-phenylalanine + 20 L-tyrosine  (cytoplasm)

8499. r_KLMA_40267_SP_degradation
   27 ATP + 27 H2O + KLMA 40267 sp -> 27 H+ + 27 ADP + 27 phosphate + 2 L-glycine + L-serine + L-alanine + 4 L-arginine + 2 L-threonine + L-cysteine + L-methionine + 3 L-leucine + 2 L-valine + L-isoleucine + L-proline + 2 L-tyrosine  (cytoplasm)

8500. r_KLMA_40309_SP_degradation
   27 ATP + 27 H2O + KLMA 40309 sp -> 27 H+ + 27 ADP + 27 phosphate + 4 L-serine + L-glutamate + L-alanine + 3 L-methionine + 3 L-leucine + 3 L-valine + 2 L-isoleucine + 3 L-phenylalanine + L-tyrosine  (cytoplasm)

8501. r_KLMA_40337_SP_degradation
   27 ATP + 27 H2O + KLMA 40337 sp -> 27 H+ + 27 ADP + 27 phosphate + 2 L-serine + 3 L-glutamate + 2 L-glutamine + L-aspartate + L-alanine + L-asparagine + L-tryptophan + L-methionine + L-leucine + L-valine + L-isoleucine + 2 L-lysine + L-proline + L-histidine + L-phenylalanine + L-tyrosine  (cytoplasm)

8502. r_KLMA_40343_SP_degradation
   27 ATP + 27 H2O + KLMA 40343 sp -> 27 H+ + 27 ADP + 27 phosphate + L-glycine + L-serine + 2 L-alanine + L-asparagine + 2 L-threonine + 2 L-cysteine + L-methionine + 3 L-leucine + 4 L-valine + 2 L-isoleucine + 2 L-phenylalanine  (cytoplasm)

8503. r_KLMA_40344_subunit_degradation
   620 ATP + 620 H2O + KLMA 40344 subunit -> 620 H+ + 620 ADP + 620 phosphate + 22 L-glycine + 26 L-serine + 26 L-glutamate + 16 L-glutamine + 42 L-aspartate + 22 L-alanine + 31 L-asparagine + 19 L-arginine + 27 L-threonine + 11 L-cysteine + 8 L-tryptophan + 11 L-methionine + 47 L-leucine + 32 L-valine + 30 L-isoleucine + 46 L-lysine + 18 L-proline + 9 L-histidine + 20 L-phenylalanine + 15 L-tyrosine  (cytoplasm)